Cardiolipin Biosynthesis CL(16:0/18:2(9Z,12Z)/20:0/22:0) (SMP0098578, PW099601)

Organism: Drosophila melanogaster
Category: Metabolic

Summary
Cardiolipin (CL) is an important component of the inner mitochondrial membrane where it constitutes about 20% of the total lipid composition. It is essential for the optimal function of numerous enzymes that are involved in mitochondrial energy metabolism (Wikipedia). Cardiolipin biosynthesis occurs mainly in the mitochondria, but there also exists an alternative synthesis route for CDP-diacylglycerol that takes place in the endoplasmic reticulum. This second route may supplement this pathway. All membrane-localized enzymes are coloured dark green in the image. First, dihydroxyacetone phosphate (or glycerone phosphate) from glycolysis is used by the cytosolic enzyme glycerol-3-phosphate dehydrogenase [NAD(+)] to synthesize sn-glycerol 3-phosphate. Second, the mitochondrial outer membrane enzyme glycerol-3-phosphate acyltransferase esterifies an acyl-group to the sn-1 position of sn-glycerol 3-phosphate to form 1-acyl-sn-glycerol 3-phosphate (lysophosphatidic acid or LPA). Third, the enzyme 1-acyl-sn-glycerol-3-phosphate acyltransferase converts LPA into phosphatidic acid (PA or 1,2-diacyl-sn-glycerol 3-phosphate) by esterifying an acyl-group to the sn-2 position of the glycerol backbone. PA is then transferred to the inner mitochondrial membrane to continue cardiolipin synthesis. Fourth, magnesium-dependent phosphatidate cytidylyltransferase catalyzes the conversion of PA into CDP-diacylglycerol. Fifth, CDP-diacylglycerol--glycerol-3-phosphate 3-phosphatidyltransferase synthesizes phosphatidylglycerophosphate (PGP). Sixth, phosphatidylglycerophosphatase and protein-tyrosine phosphatase dephosphorylates PGP to form phosphatidylglycerol (PG). Last, cardiolipin synthase catalyzes the synthesis of cardiolipin by transferring a phosphatidyl group from a second CDP-diacylglycerol to PG. It requires a divalent metal cation cofactor.

Proteins
Phosphatidate cytidylyltransferase (CdsA-RA, B6IDT4); BcDNA.GH07066 (mino, Q9Y137); 1-acyl-sn-glycerol-3-phosphate acyltransferase (Agpat1, Q9VYJ4); Glycerol-3-phosphate dehydrogenase [NAD(+)], cytoplasmic (Gpdh, Q9VML0); CDP-diacylglycerol--glycerol-3-phosphate 3-phosphatidyltransferase (PL D, Q9VE36); Phosphatidylglycerophosphatase and protein-tyrosine phosphatase 1 (PTPMT1, Q9VCI6); Probable cardiolipin synthase (CMP-forming) (CLS, Q9VBN4)

Metabolites
CDP-DG(16:0/18:2(9Z,12Z)); CDP-DG(20:0/22:0); CL(16:0/18:2(9Z,12Z)/20:0/22:0); Coenzyme A; Cytidine monophosphate; Cytidine triphosphate; Dihydroxyacetone phosphate; Glycerol 3-phosphate; Hydrogen Ion; LPA(16:0/0:0); Linoleoyl-CoA; NAD; NADH; PA(16:0/18:2(9Z,12Z)); PG(16:0/18:2(9Z,12Z)); PGP(16:0/18:2(9Z,12Z)); Palmityl-CoA; Phosphate; Pyrophosphate; Water

Reactions
1. NADH + Dihydroxyacetone phosphate + Hydrogen Ion => NAD + Glycerol 3-phosphate; catalyst: Glycerol-3-phosphate dehydrogenase [NAD(+)], cytoplasmic (Gpdh)
2. Palmityl-CoA + Glycerol 3-phosphate => Coenzyme A + LPA(16:0/0:0); catalyst: BcDNA.GH07066 (mino)
3. Linoleoyl-CoA + LPA(16:0/0:0) => Coenzyme A + PA(16:0/18:2(9Z,12Z)); catalyst: 1-acyl-sn-glycerol-3-phosphate acyltransferase (Agpat1)
4. Transport: PA(16:0/18:2(9Z,12Z)) [Mitochondrial Outer Membrane] => PA(16:0/18:2(9Z,12Z)) [Mitochondrial Inner Membrane]
5. Cytidine triphosphate + PA(16:0/18:2(9Z,12Z)) => CDP-DG(16:0/18:2(9Z,12Z)) + Pyrophosphate; catalyst: Phosphatidate cytidylyltransferase (CdsA-RA); EC 2.7.7.41
6. CDP-DG(16:0/18:2(9Z,12Z)) + Glycerol 3-phosphate => Cytidine monophosphate + PGP(16:0/18:2(9Z,12Z)); catalyst: CDP-diacylglycerol--glycerol-3-phosphate 3-phosphatidyltransferase (PL D); EC 2.7.8.5
7. Water + PGP(16:0/18:2(9Z,12Z)) => PG(16:0/18:2(9Z,12Z)) + Phosphate; catalyst: Phosphatidylglycerophosphatase and protein-tyrosine phosphatase 1 (PTPMT1)
8. PG(16:0/18:2(9Z,12Z)) + CDP-DG(20:0/22:0) => Cytidine monophosphate + CL(16:0/18:2(9Z,12Z)/20:0/22:0); catalyst: Probable cardiolipin synthase (CMP-forming) (CLS)

Linked pathways
Glycolysis via Dihydroxyacetone phosphate